Glutathione metabolism in Wolbachia pipientis subsp. Culex pipiens (strain wPip)
Subsystem of Path2Models BMID000000141647, a genome-scale metabolic model of Wolbachia pipientis subsp. Culex pipiens (strain wPip). It holds 6 reactions and 7 genes.
The model assigns no subsystems; reactions are grouped by the KEGG pathway of their KEGG reaction, so a group may be only a fragment of its pathway. Arrows are two-way because the pipeline did not curate directions.

reaction | equation | compartment | EC | gene rule | PMID
MNXR31729_i: Isocitrate:NADP+ oxidoreductase (decarboxylating) | CO(2) + 2-oxoglutarate + NADPH <=> NADP(+) + isocitrate(3-) | intracellular | 1.1.1.42 | WPa_0547 | -
MNXR51629_i: RX:glutathione R-transferase | hexyl group + R-S-Glutathione <=> glutathione + RX | intracellular | 2.5.1.18 | WPa_0941 | -
MNXR2832_i: gamma-L-glutamyl-L-cysteine:glycine ligase (ADP-forming) | H(+) + glutathione + ADP + phosphate <=> glycine + ATP + L-gamma-glutamyl-L-cysteinate(1-) | intracellular | 6.3.2.3 | WPa_0899 or MetaCyc_GHSW_917_MONOMER | -
MNXR32879_i: L-glutamate:L-cysteine gamma-ligase (ADP-forming) | H(+) + L-gamma-glutamyl-L-cysteinate(1-) + ADP + phosphate <=> ATP + L-cysteine zwitterion + L-glutamate | intracellular | 6.3.2.2 | WPa_0753 or MetaCyc_GHSW_767_MONOMER | -
MNXR718_i: L-cysteinylglycine dipeptidase | H2O + L-cysteinylglycine <=> glycine + L-cysteine zwitterion | intracellular | 3.4.11.1, 3.4.11.2, 3.4.11.23, 3.4.13.-, 3.4.13.18, 3.4.13.3 | WPa_1092 | -
MNXR15854_i: R04951 | H2O + R-S-Cysteinylglycine <=> S-alkyl-L-cysteine + glycine | intracellular | 3.4.11.1, 3.4.11.2, 3.4.11.23, 3.4.13.- | WPa_1092 | -

Genes: WPa_0547, WPa_0899, MetaCyc_GHSW_917_MONOMER, WPa_0753, MetaCyc_GHSW_767_MONOMER, WPa_0941, WPa_1092